De Novo Triacylglycerol Biosynthesis TG(20:0/a-13:0/a-25:0) (SMP0101975, PW103015)

Organism: Mus musculus
Category: Metabolic

Description
A triglyceride (TG, triacylglycerol, TAG, or triacylglyceride) is an ester derived from glycerol and three fatty acids. Triglycerides are the main constituents of body fat in humans and other animals, as well as vegetable fat. They are also present in the blood to enable the bidirectional transference of adipose fat and blood glucose from the liver, and are a major component of human skin oils (Wikipedia). De novo biosynthesis of triglycerides is also known as the phosphatidic acid pathway, and it is mainly associated with the liver and adipose tissue. All membrane-localized enzymes are coloured dark green in the image. First, dihydroxyacetone phosphate (or glycerone phosphate) from glycolysis is used by the cytosolic enzyme glycerol-3-phosphate dehydrogenase [NAD(+)] to synthesize sn-glycerol 3-phosphate. Second, the mitochondrial outer membrane enzyme glycerol-3-phosphate acyltransferase esterifies an acyl-group to the sn-1 position of sn-glycerol 3-phosphate to form 1-acyl-sn-glycerol 3-phosphate (lysophosphatidic acid or LPA). The next three steps are localized to the endoplasmic reticulum membrane. The enzyme 1-acyl-sn-glycerol-3-phosphate acyltransferase converts LPA into phosphatidic acid (1,2-diacyl-sn-glycerol 3-phosphate) by esterifying an acyl-group to the sn-2 position of the glycerol backbone. Next, magnesium-dependent phosphatidate phosphatase catalyzes the conversion of phosphatidic acid into diacylglycerol. Last, the enzyme diacylglycerol O-acyltransferase synthesizes triacylglycerol from diacylglycerol and a fatty acyl-CoA.

Steps
1. NADH + Dihydroxyacetone phosphate + Hydrogen Ion => NAD + Glycerol 3-phosphate; enzyme: Glycerol-3-phosphate dehydrogenase [NAD(+)], cytoplasmic (Gpd1)
2. Eicosanoyl-CoA + Glycerol 3-phosphate => Coenzyme A + LPA(20:0/0:0); enzyme: Glycerol-3-phosphate acyltransferase 1, mitochondrial (Gpam)
3. Transport: LPA(20:0/0:0) [Mitochondrial Outer Membrane] => LPA(20:0/0:0) [Endoplasmic Reticulum Membrane]
4. Anteisotridecanoyl-CoA + LPA(20:0/0:0) => Coenzyme A + PA(20:0/a-13:0); enzyme: 1-acyl-sn-glycerol-3-phosphate acyltransferase beta (Agpat2)
5. PA(20:0/a-13:0) + Water => Phosphate + DG(20:0/a-13:0/0:0); enzyme: Phosphatidate phosphatase LPIN1 (Lpin1)
6. Anteisopentacosanoyl-CoA + DG(20:0/a-13:0/0:0) => Coenzyme A + TG(20:0/a-13:0/a-25:0); enzyme: Diacylglycerol O-acyltransferase 1 (Dgat1)

Linked pathways
Glycolysis via Dihydroxyacetone phosphate

Proteins
Diacylglycerol O-acyltransferase 1 (Dgat1, Q9Z2A7); Glycerol-3-phosphate acyltransferase 1, mitochondrial (Gpam, Q61586); Phosphatidate phosphatase LPIN1 (Lpin1, Q91ZP3); 1-acyl-sn-glycerol-3-phosphate acyltransferase beta (Agpat2, Q8K3K7); Glycerol-3-phosphate dehydrogenase [NAD(+)], cytoplasmic (Gpd1, P13707)

Metabolites
Anteisopentacosanoyl-CoA; Anteisotridecanoyl-CoA; Coenzyme A; DG(20:0/a-13:0/0:0); Dihydroxyacetone phosphate; Eicosanoyl-CoA; Glycerol 3-phosphate; Hydrogen Ion; LPA(20:0/0:0); NAD; NADH; PA(20:0/a-13:0); Phosphate; TG(20:0/a-13:0/a-25:0); Water